P3_A8 (Mvgnu/glyclact): Fatty acid synthesis
Organism: an organism or community that the file does not name
4 reactions and 10 genes.
The model file names no subsystems; reactions are grouped by the subsystem or pathway that their identifiers have in BiGG, VMH, KEGG or MetaCyc, so a group may be only a fragment of its pathway.

1. Fatty acid biosynthesis (n-C14:1) (FASC141ACP)
   Dodecanoyl-ACP (n-C12:0ACP) + 2 H+ + Malonyl-[acyl-carrier protein] + Nicotinamide adenine dinucleotide phosphate - reduced → Acyl carrier protein + CO2 + H2O + Nicotinamide adenine dinucleotide phosphate + Cis-tetradec-7-enoyl-[acyl-carrier protein] (n-C14:1)  (cytosol)
   Genes: (LAMEPOGC_03801 and LAMEPOGC_05521 and LAMEPOGC_05571) or (LAMEPOGC_05468 and LAMEPOGC_05521 and LAMEPOGC_05571)

2. B-ketoacyl synthetase (octadecanoate) (KAS13), EC 2.3.1.41
   Acetyl-CoA + 23 H+ + 8 Malonyl CoA + 16 Nicotinamide adenine dinucleotide phosphate - reduced → 8 CO2 + 9 Coenzyme A + 7 H2O + 16 Nicotinamide adenine dinucleotide phosphate + Octadecanoate (n-C18:0)  (cytosol)
   Genes: (LAMEPOGC_00687 and LAMEPOGC_00688 and LAMEPOGC_00689 and LAMEPOGC_00691) or (LAMEPOGC_00688 and LAMEPOGC_00689 and LAMEPOGC_00691 and LAMEPOGC_03710 and LAMEPOGC_05640)

3. B-ketoacyl synthetase (n-C18:1) (KAS17)
   Acetyl-CoA + 22 H+ + 8 Malonyl CoA + 15 Nicotinamide adenine dinucleotide phosphate - reduced → 8 CO2 + 9 Coenzyme A + 7 H2O + 15 Nicotinamide adenine dinucleotide phosphate + Octadecenoate (n-C18:1)  (cytosol)
   Genes: (LAMEPOGC_00687 and LAMEPOGC_00688 and LAMEPOGC_00689 and LAMEPOGC_00691) or (LAMEPOGC_00688 and LAMEPOGC_00689 and LAMEPOGC_00691 and LAMEPOGC_03710 and LAMEPOGC_05640)

4. B-ketoacyl synthetase (n-C16:1) (KAS7)
   Acetyl-CoA + 19 H+ + 7 Malonyl CoA + 13 Nicotinamide adenine dinucleotide phosphate - reduced → 7 CO2 + 8 Coenzyme A + 6 H2O + Hexadecenoate (n-C16:1) + 13 Nicotinamide adenine dinucleotide phosphate  (cytosol)
   Genes: (LAMEPOGC_00687 and LAMEPOGC_00688 and LAMEPOGC_00689 and LAMEPOGC_00691) or (LAMEPOGC_00688 and LAMEPOGC_00689 and LAMEPOGC_00691 and LAMEPOGC_03710 and LAMEPOGC_05640)